AGORA2 Enterococcus raffinosus DSM 5633: Fatty acid synthesis
Organism: Enterococcus raffinosus DSM 5633
98 reactions and 10 genes.

reaction | equation | compartment | EC | gene rule | PMID
2-methylpropionyl-ACPmalonyl-[acyl-carrier-protein] C-acyltransferase (decarboxylating) | 2-methylpropionyl-ACP,isobutyryl-ACP + H+ + Malonyl-[acyl-carrier protein] -> 4-methyl-3-oxo-pentanoyl-ACP + acyl carrier protein + CO2 | cytosol | 2.3.1.41 | RV13_RS09000 and RV13_RS08980 | -
4-methyl-3-oxo-pentanoyl-ACPNADP+ oxidoreductase | 4-methyl-3-oxo-pentanoyl-ACP + H+ + NADPH <-> 4-methyl-3-hydroxy-pentanoyl-ACP + NADP+ | cytosol | 1.1.1.100 | RV13_RS11455 or RV13_RS03835 or RV13_RS16130 or RV13_RS13535 or RV13_RS13670 or RV13_RS11565 or RV13_RS08985 | -
3-methylbutanoyl-ACPmalonyl-[acyl-carrier-protein] C-acyltransferase (decarboxylating) | 3-methylbutanoyl-ACP,isovaleryl-ACP + H+ + Malonyl-[acyl-carrier protein] -> 5-methyl-3-oxo-hexanoyl-ACP + acyl carrier protein + CO2 | cytosol | 2.3.1.41 | RV13_RS08980 and RV13_RS09000 | -
5-methyl-3-oxo-hexanoyl-ACPNADP+ oxidoreductase | 5-methyl-3-oxo-hexanoyl-ACP + H+ + NADPH <-> 5-methyl-3-hydroxy-hexanoyl-ACP + NADP+ | cytosol | 1.1.1.100 | RV13_RS13535 or RV13_RS13670 or RV13_RS08985 or RV13_RS11565 or RV13_RS11455 or RV13_RS03835 or RV13_RS16130 | -
5-methyl-3-hydroxy-hexanoyl-ACP hydro-lyase | 5-methyl-3-hydroxy-hexanoyl-ACP -> 5-methyl-trans-hex-2-enoyl-ACP + H2O | cytosol | 4.2.1.59 | - | -
5-methyl-trans-hex-2-enoyl-ACPNAD+ oxidoreductase (A-specific) | 5-methyl-trans-hex-2-enoyl-ACP + H+ + NADH -> 5-methyl-hexanoyl-ACP + NAD+ | cytosol | 1.3.1.9 | RV13_RS04400 | -
5-methyl-hexanoyl-ACPmalonyl-[acyl-carrier-protein] C-acyltransferase (decarboxylating) | 5-methyl-hexanoyl-ACP + H+ + Malonyl-[acyl-carrier protein] -> 7-methyl-3-oxo-octanoyl-ACP + acyl carrier protein + CO2 | cytosol | 2.3.1.41 | RV13_RS08980 and RV13_RS09000 | -
7-methyl-3-oxo-octanoyl-ACPNADP+ oxidoreductase | 7-methyl-3-oxo-octanoyl-ACP + H+ + NADPH <-> 7-methyl-3-hydroxy-octanoyl-ACP + NADP+ | cytosol | 1.1.1.100 | RV13_RS16130 or RV13_RS03835 or RV13_RS11455 or RV13_RS11565 or RV13_RS08985 or RV13_RS13670 or RV13_RS13535 | -
7-methyl-3-hydroxy-octanoyl-ACP hydro-lyase | 7-methyl-3-hydroxy-octanoyl-ACP -> 7-methyl-trans-oct-2-enoyl-ACP + H2O | cytosol | 4.2.1.59 | - | -
7-methyl-trans-oct-2-enoyl-ACPNAD+ oxidoreductase (A-specific) | 7-methyl-trans-oct-2-enoyl-ACP + H+ + NADH -> 7-methyl-octanoyl-ACP + NAD+ | cytosol | 1.3.1.9 | RV13_RS04400 | -
7-methyl-octanoyl-ACPmalonyl-[acyl-carrier-protein] C-acyltransferase (decarboxylating) | 7-methyl-octanoyl-ACP + H+ + Malonyl-[acyl-carrier protein] -> 9-methyl-3-oxo-decanoyl-ACP + acyl carrier protein + CO2 | cytosol | 2.3.1.41 | RV13_RS09000 and RV13_RS08980 | -
9-methyl-3-oxo-decanoyl-ACPNADP+ oxidoreductase | 9-methyl-3-oxo-decanoyl-ACP + H+ + NADPH <-> 9-methyl-3-hydroxy-decanoyl-ACP + NADP+ | cytosol | 1.1.1.100 | RV13_RS16130 or RV13_RS11455 or RV13_RS03835 or RV13_RS08985 or RV13_RS11565 or RV13_RS13535 or RV13_RS13670 | -
9-methyl-3-hydroxy-decanoyl-ACP hydro-lyase | 9-methyl-3-hydroxy-decanoyl-ACP -> 9-methyl-trans-dec-2-enoyl-ACP + H2O | cytosol | 4.2.1.59 | - | -
9-methyl-trans-dec-2-enoyl-ACPNAD+ oxidoreductase (A-specific) | 9-methyl-trans-dec-2-enoyl-ACP + H+ + NADH -> 9-methyl-decanoyl-ACP + NAD+ | cytosol | 1.3.1.9 | RV13_RS04400 | -
9-methyl-decanoyl-ACPmalonyl-[acyl-carrier-protein] C-acyltransferase (decarboxylating) | 9-methyl-decanoyl-ACP + H+ + Malonyl-[acyl-carrier protein] -> 11-methyl-3-oxo-dodecanoyl-ACP + acyl carrier protein + CO2 | cytosol | 2.3.1.41 | RV13_RS09000 and RV13_RS08980 | -
11-methyl-3-oxo-dodecanoyl-ACPNADP+ oxidoreductase | 11-methyl-3-oxo-dodecanoyl-ACP + H+ + NADPH <-> 11-methyl-3-hydroxy-dodecanoyl-ACP + NADP+ | cytosol | 1.1.1.100 | RV13_RS16130 or RV13_RS03835 or RV13_RS11455 or RV13_RS08985 or RV13_RS11565 or RV13_RS13535 or RV13_RS13670 | -
11-methyl-3-hydroxy-dodecanoyl-ACP hydro-lyase | 11-methyl-3-hydroxy-dodecanoyl-ACP -> 11-methyl-trans-dodec-2-enoyl-ACP + H2O | cytosol | 4.2.1.59 | - | -
11-methyl-trans-dodec-2-enoyl-ACPNAD+ oxidoreductase (A-specific) | 11-methyl-trans-dodec-2-enoyl-ACP + H+ + NADH -> 11-methyl-dodecanoyl-ACP + NAD+ | cytosol | 1.3.1.9 | RV13_RS04400 | -
11-methyl-dodecanoyl-ACPmalonyl-[acyl-carrier-protein] C-acyltransferase (decarboxylating) | 11-methyl-dodecanoyl-ACP + H+ + Malonyl-[acyl-carrier protein] -> 13-methyl-3-oxo-tetra-decanoyl-ACP + acyl carrier protein + CO2 | cytosol | 2.3.1.41 | RV13_RS09000 and RV13_RS08980 | -
13-methyl-3-oxo-tetra-decanoyl-ACPNADP+ oxidoreductase | 13-methyl-3-oxo-tetra-decanoyl-ACP + H+ + NADPH <-> 13-methyl-3-hydroxy-tetra-decanoyl-ACP + NADP+ | cytosol | 1.1.1.100 | RV13_RS16130 or RV13_RS03835 or RV13_RS11455 or RV13_RS11565 or RV13_RS08985 or RV13_RS13670 or RV13_RS13535 | -
13-methyl-3-hydroxy-tetra-decanoyl-ACP hydro-lyase | 13-methyl-3-hydroxy-tetra-decanoyl-ACP -> 13-methyl-trans-tetra-dec-2-enoyl-ACP + H2O | cytosol | 4.2.1.59 | - | -
13-methyl-trans-tetra-dec-2-enoyl-ACPNAD+ oxidoreductase (A-specific) | 13-methyl-trans-tetra-dec-2-enoyl-ACP + H+ + NADH -> 13-methyl-tetra-decanoyl-ACP + NAD+ | cytosol | 1.3.1.9 | RV13_RS04400 | -
13-methyl-tetra-decanoyl-ACPmalonyl-[acyl-carrier-protein] C-acyltransferase (decarboxylating) | 13-methyl-tetra-decanoyl-ACP + H+ + Malonyl-[acyl-carrier protein] -> 15-methyl-3-oxo-hexa-decanoyl-ACP + acyl carrier protein + CO2 | cytosol | 2.3.1.41 | RV13_RS08980 and RV13_RS09000 | -
15-methyl-3-oxo-hexa-decanoyl-ACPNADP+ oxidoreductase | 15-methyl-3-oxo-hexa-decanoyl-ACP + H+ + NADPH <-> 15-methyl-3-hydroxy-hexa-decanoyl-ACP + NADP+ | cytosol | 1.1.1.100 | RV13_RS13670 or RV13_RS13535 or RV13_RS08985 or RV13_RS11565 or RV13_RS03835 or RV13_RS11455 or RV13_RS16130 | -
15-methyl-3-hydroxy-hexa-decanoyl-ACP hydro-lyase | 15-methyl-3-hydroxy-hexa-decanoyl-ACP -> 15-methyl-trans-hexa-dec-2-enoyl-ACP + H2O | cytosol | 4.2.1.59 | - | -
15-methyl-trans-hexa-dec-2-enoyl-ACPNAD+ oxidoreductase (A-specific) | 15-methyl-trans-hexa-dec-2-enoyl-ACP + H+ + NADH -> 15-methyl-hexa-decanoyl-ACP + NAD+ | cytosol | 1.3.1.9 | RV13_RS04400 | -
4-methyl-3-oxo-hexanoyl-ACPmalonyl-[acyl-carrier-protein] C-acyltransferase (decarboxylating) | 2-methylbutanoyl-ACP,2-methylbutyryl-ACP + H+ + Malonyl-[acyl-carrier protein] -> 4-methyl-3-oxo-hexanoyl-ACP + acyl carrier protein + CO2 | cytosol | 2.3.1.41 | RV13_RS09000 and RV13_RS08980 | -
4-methyl-3-oxo-hexanoyl-ACPNADP+ oxidoreductase | 4-methyl-3-oxo-hexanoyl-ACP + H+ + NADPH <-> 4-methyl-3-hydroxy-hexanoyl-ACP + NADP+ | cytosol | 1.1.1.100 | RV13_RS13535 or RV13_RS13670 or RV13_RS11565 or RV13_RS08985 or RV13_RS03835 or RV13_RS11455 or RV13_RS16130 | -
4-methyl-3-hydroxy-hexanoyl-ACP hydro-lyase | 4-methyl-3-hydroxy-hexanoyl-ACP -> 4-methyl-trans-hex-2-enoyl-ACP + H2O | cytosol | 4.2.1.59 | - | -
4-methyl-trans-hex-2-enoyl-ACPNAD+ oxidoreductase (A-specific) | 4-methyl-trans-hex-2-enoyl-ACP + H+ + NADH -> 4-methyl-hexanoyl-ACP + NAD+ | cytosol | 1.3.1.9 | RV13_RS04400 | -
4-methyl-hexanoyl-ACPmalonyl-[acyl-carrier-protein] C-acyltransferase (decarboxylating) | 4-methyl-hexanoyl-ACP + H+ + Malonyl-[acyl-carrier protein] -> 6-methyl-3-oxo-octanoyl-ACP + acyl carrier protein + CO2 | cytosol | 2.3.1.41 | RV13_RS09000 and RV13_RS08980 | -
6-methyl-3-oxo-octanoyl-ACPNADP+ oxidoreductase | 6-methyl-3-oxo-octanoyl-ACP + H+ + NADPH <-> 6-methyl-3-hydroxy-octanoyl-ACP + NADP+ | cytosol | 1.1.1.100 | RV13_RS03835 or RV13_RS11455 or RV13_RS16130 or RV13_RS13535 or RV13_RS13670 or RV13_RS08985 or RV13_RS11565 | -
6-methyl-3-hydroxy-octanoyl-ACP hydro-lyase | 6-methyl-3-hydroxy-octanoyl-ACP -> 6-methyl-trans-oct-2-enoyl-ACP + H2O | cytosol | 4.2.1.59 | - | -
6-methyl-trans-oct-2-enoyl-ACPNAD+ oxidoreductase (A-specific) | 6-methyl-trans-oct-2-enoyl-ACP + H+ + NADH -> 6-methyl-octanoyl-ACP + NAD+ | cytosol | 1.3.1.9 | RV13_RS04400 | -
6-methyl-octanoyl-ACPmalonyl-[acyl-carrier-protein] C-acyltransferase (decarboxylating) | 6-methyl-octanoyl-ACP + H+ + Malonyl-[acyl-carrier protein] -> 8-methyl-3-oxo-decanoyl-ACP + acyl carrier protein + CO2 | cytosol | 2.3.1.41 | RV13_RS09000 and RV13_RS08980 | -
8-methyl-3-oxo-decanoyl-ACPNADP+ oxidoreductase | 8-methyl-3-oxo-decanoyl-ACP + H+ + NADPH <-> 8-methyl-3-hydroxy-decanoyl-ACP + NADP+ | cytosol | 1.1.1.100 | RV13_RS13535 or RV13_RS13670 or RV13_RS08985 or RV13_RS11565 or RV13_RS11455 or RV13_RS03835 or RV13_RS16130 | -
8-methyl-3-hydroxy-decanoyl-ACP hydro-lyase | 8-methyl-3-hydroxy-decanoyl-ACP -> 8-methyl-trans-dec-2-enoyl-ACP + H2O | cytosol | 4.2.1.59 | - | -
8-methyl-trans-dec-2-enoyl-ACPNAD+ oxidoreductase (A-specific) | 8-methyl-trans-dec-2-enoyl-ACP + H+ + NADH -> 8-methyl-decanoyl-ACP + NAD+ | cytosol | 1.3.1.9 | RV13_RS04400 | -
8-methyl-decanoyl-ACPmalonyl-[acyl-carrier-protein] C-acyltransferase (decarboxylating) | 8-methyl-decanoyl-ACP + H+ + Malonyl-[acyl-carrier protein] -> 10-methyl-3-oxo-dodecanoyl-ACP + acyl carrier protein + CO2 | cytosol | 2.3.1.41 | RV13_RS08980 and RV13_RS09000 | -
10-methyl-3-oxo-dodecanoyl-ACPNADP+ oxidoreductase | 10-methyl-3-oxo-dodecanoyl-ACP + H+ + NADPH <-> 10-methyl-3-hydroxy-dodecanoyl-ACP + NADP+ | cytosol | 1.1.1.100 | RV13_RS16130 or RV13_RS03835 or RV13_RS11455 or RV13_RS11565 or RV13_RS08985 or RV13_RS13670 or RV13_RS13535 | -
10-methyl-3-hydroxy-dodecanoyl-ACP hydro-lyase | 10-methyl-3-hydroxy-dodecanoyl-ACP -> 10-methyl-trans-dodec-2-enoyl-ACP + H2O | cytosol | 4.2.1.59 | - | -
10-methyl-trans-dodec-2-enoyl-ACPNAD+ oxidoreductase (A-specific) | 10-methyl-trans-dodec-2-enoyl-ACP + H+ + NADH -> 10-methyl-dodecanoyl-ACP + NAD+ | cytosol | 1.3.1.9 | RV13_RS04400 | -
10-methyl-dodecanoyl-ACPmalonyl-[acyl-carrier-protein] C-acyltransferase (decarboxylating) | 10-methyl-dodecanoyl-ACP + H+ + Malonyl-[acyl-carrier protein] -> 12-methyl-3-oxo-tetra-decanoyl-ACP + acyl carrier protein + CO2 | cytosol | 2.3.1.41 | RV13_RS09000 and RV13_RS08980 | -
12-methyl-3-oxo-tetra-decanoyl-ACPNADP+ oxidoreductase | 12-methyl-3-oxo-tetra-decanoyl-ACP + H+ + NADPH <-> 12-methyl-3-hydroxy-tetra-decanoyl-ACP + NADP+ | cytosol | 1.1.1.100 | RV13_RS13535 or RV13_RS13670 or RV13_RS08985 or RV13_RS11565 or RV13_RS11455 or RV13_RS03835 or RV13_RS16130 | -
12-methyl-3-hydroxy-tetra-decanoyl-ACP hydro-lyase | 12-methyl-3-hydroxy-tetra-decanoyl-ACP -> 12-methyl-trans-tetra-dec-2-enoyl-ACP + H2O | cytosol | 4.2.1.59 | - | -
12-methyl-trans-tetra-dec-2-enoyl-ACPNAD+ oxidoreductase (A-specific) | 12-methyl-trans-tetra-dec-2-enoyl-ACP + H+ + NADH -> 12-methyl-tetra-decanoyl-ACP + NAD+ | cytosol | 1.3.1.9 | RV13_RS04400 | -
12-methyl-tetra-decanoyl-ACPmalonyl-[acyl-carrier-protein] C-acyltransferase (decarboxylating) | 12-methyl-tetra-decanoyl-ACP + H+ + Malonyl-[acyl-carrier protein] -> 14-methyl-3-oxo-hexa-decanoyl-ACP + acyl carrier protein + CO2 | cytosol | 2.3.1.41 | RV13_RS09000 and RV13_RS08980 | -
14-methyl-3-oxo-hexa-decanoyl-ACPNADP+ oxidoreductase | 14-methyl-3-oxo-hexa-decanoyl-ACP + H+ + NADPH <-> 14-methyl-3-hydroxy-hexa-decanoyl-ACP + NADP+ | cytosol | 1.1.1.100 | RV13_RS08985 or RV13_RS11565 or RV13_RS13535 or RV13_RS13670 or RV13_RS16130 or RV13_RS11455 or RV13_RS03835 | -
14-methyl-3-hydroxy-hexa-decanoyl-ACP hydro-lyase | 14-methyl-3-hydroxy-hexa-decanoyl-ACP -> 14-methyl-trans-hexa-dec-2-enoyl-ACP + H2O | cytosol | 4.2.1.59 | - | -
14-methyl-trans-hexa-dec-2-enoyl-ACPNAD+ oxidoreductase (A-specific) | 14-methyl-trans-hexa-dec-2-enoyl-ACP + H+ + NADH -> 14-methyl-hexa-decanoyl-ACP + NAD+ | cytosol | 1.3.1.9 | RV13_RS04400 | -
10-methyl-trans-undec-2-enoyl-ACPNAD+ oxidoreductase (A-specific) | 10-methyl-trans-undec-2-enoyl-ACP + H+ + NADH -> 10-methyl-undecanoyl-ACP + NAD+ | cytosol | 1.3.1.9 | RV13_RS04400 | -
10-methyl-undecanoyl-ACPmalonyl-[acyl-carrier-protein] C-acyltransferase (decarboxylating) | 10-methyl-undecanoyl-ACP + H+ + Malonyl-[acyl-carrier protein] -> 12-methyl-3-oxo-tridecanoyl-ACP + acyl carrier protein + CO2 | cytosol | 2.3.1.41 | RV13_RS08980 and RV13_RS09000 | -
12-methyl-3-oxo-tridecanoyl-ACPNADP+ oxidoreductase | 12-methyl-3-oxo-tridecanoyl-ACP + H+ + NADPH <-> 12-methyl-3-hydroxy-tridecanoyl-ACP + NADP+ | cytosol | 1.1.1.100 | RV13_RS16130 or RV13_RS03835 or RV13_RS11455 or RV13_RS11565 or RV13_RS08985 or RV13_RS13535 or RV13_RS13670 | -
12-methyl-trans-tridec-2-enoyl-ACPNAD+ oxidoreductase (A-specific) | 12-methyl-trans-tridec-2-enoyl-ACP + H+ + NADH -> 12-methyl-tridecanoyl-ACP + NAD+ | cytosol | 1.3.1.9 | RV13_RS04400 | -
12-methyl-tridecanoyl-ACPmalonyl-[acyl-carrier-protein] C-acyltransferase (decarboxylating) | 12-methyl-tridecanoyl-ACP + H+ + Malonyl-[acyl-carrier protein] -> 14-methyl-3-oxo-pentadecanoyl-ACP + acyl carrier protein + CO2 | cytosol | 2.3.1.41 | RV13_RS09000 and RV13_RS08980 | -
14-methyl-3-oxo-pentadecanoyl-ACPNADP+ oxidoreductase | 14-methyl-3-oxo-pentadecanoyl-ACP + H+ + NADPH <-> 14-methyl-3-hydroxy-pentadecanoyl-ACP + NADP+ | cytosol | 1.1.1.100 | RV13_RS11565 or RV13_RS08985 or RV13_RS13535 or RV13_RS13670 or RV13_RS16130 or RV13_RS03835 or RV13_RS11455 | -
14-methyl-trans-pentadec-2-enoyl-ACPNAD+ oxidoreductase (A-specific) | 14-methyl-trans-pentadec-2-enoyl-ACP + H+ + NADH -> 14-methyl-pentadecanoyl-ACP + NAD+ | cytosol | 1.3.1.9 | RV13_RS04400 | -
4-methyl-trans-pent-2-enoyl-ACPNAD+ oxidoreductase (A-specific) | 4-methyl-trans-pent-2-enoyl-ACP + H+ + NADH -> 4-methyl-pentanoyl-ACP + NAD+ | cytosol | 1.3.1.9 | RV13_RS04400 | -
4-methyl-pentanoyl-ACPmalonyl-[acyl-carrier-protein] C-acyltransferase (decarboxylating) | 4-methyl-pentanoyl-ACP + H+ + Malonyl-[acyl-carrier protein] -> 6-methyl-3-oxo-heptanoyl-ACP + acyl carrier protein + CO2 | cytosol | 2.3.1.41 | RV13_RS09000 and RV13_RS08980 | -
6-methyl-3-oxo-heptanoyl-ACPNADP+ oxidoreductase | 6-methyl-3-oxo-heptanoyl-ACP + H+ + NADPH <-> 6-methyl-3-hydroxy-heptanoyl-ACP + NADP+ | cytosol | 1.1.1.100 | RV13_RS11455 or RV13_RS03835 or RV13_RS16130 or RV13_RS13670 or RV13_RS13535 or RV13_RS08985 or RV13_RS11565 | -
6-methyl-trans-hept-2-enoyl-ACPNAD+ oxidoreductase (A-specific) | 6-methyl-trans-hept-2-enoyl-ACP + H+ + NADH -> 6-methyl-heptanoyl-ACP + NAD+ | cytosol | 1.3.1.9 | RV13_RS04400 | -
6-methyl-heptanoyl-ACPmalonyl-[acyl-carrier-protein] C-acyltransferase (decarboxylating) | 6-methyl-heptanoyl-ACP + H+ + Malonyl-[acyl-carrier protein] -> 8-methyl-3-oxo-nonanoyl-ACP + acyl carrier protein + CO2 | cytosol | 2.3.1.41 | RV13_RS08980 and RV13_RS09000 | -
8-methyl-3-oxo-nonanoyl-ACPNADP+ oxidoreductase | 8-methyl-3-oxo-nonanoyl-ACP + H+ + NADPH <-> 8-methyl-3-hydroxy-nonanoyl-ACP + NADP+ | cytosol | 1.1.1.100 | RV13_RS13535 or RV13_RS13670 or RV13_RS11565 or RV13_RS08985 or RV13_RS11455 or RV13_RS03835 or RV13_RS16130 | -
8-methyl-trans-non-2-enoyl-ACPNAD+ oxidoreductase (A-specific) | 8-methyl-trans-non-2-enoyl-ACP + H+ + NADH -> 8-methyl-nonanoyl-ACP + NAD+ | cytosol | 1.3.1.9 | RV13_RS04400 | -
8-methyl-nonanoyl-ACPmalonyl-[acyl-carrier-protein] C-acyltransferase (decarboxylating) | 8-methyl-nonanoyl-ACP + H+ + Malonyl-[acyl-carrier protein] -> 10-methyl-3-oxo-undecanoyl-ACP + acyl carrier protein + CO2 | cytosol | 2.3.1.41 | RV13_RS09000 and RV13_RS08980 | -
10-methyl-3-oxo-undecanoyl-ACPNADP+ oxidoreductase | 10-methyl-3-oxo-undecanoyl-ACP + H+ + NADPH <-> 10-methyl-3-hydroxy-undecanoyl-ACP + NADP+ | cytosol | 1.1.1.100 | RV13_RS13535 or RV13_RS13670 or RV13_RS08985 or RV13_RS11565 or RV13_RS11455 or RV13_RS03835 or RV13_RS16130 | -
beta-ketoacyl-ACP synthase | Acetyl-ACP + H+ + Malonyl-[acyl-carrier protein] -> acyl carrier protein + Acetoacetyl-ACP + CO2 | cytosol | 2.3.1.41 | RV13_RS09000 and RV13_RS08980 | -
3-oxoacyl-[acyl-carrier-protein] reductase (n-C4:0) | Acetoacetyl-ACP + H+ + NADPH <-> (3R)-3-Hydroxyacyl-[acyl-carrier protein] + NADP+ | cytosol | 1.1.1.100 | RV13_RS16130 or RV13_RS03835 or RV13_RS11455 or RV13_RS11565 or RV13_RS08985 or RV13_RS13535 or RV13_RS13670 | -
3-hydroxyacyl-[acyl-carrier-protein] dehydratase (n-C4:0) | (3R)-3-Hydroxyacyl-[acyl-carrier protein] -> But-2-enoyl-[acyl-carrier protein] + H2O | cytosol | 4.2.1.59 | - | -
enoyl-[acyl-carrier-protein] reductase (NADH) (n-C4:0) | But-2-enoyl-[acyl-carrier protein] + H+ + NADH -> Butyryl-ACP (n-C4:0ACP) + NAD+ | cytosol | 1.3.1.9 | RV13_RS04400 | -
3-oxoacyl-[acyl-carrier-protein] synthase (n-C6:0) | Butyryl-ACP (n-C4:0ACP) + H+ + Malonyl-[acyl-carrier protein] -> 3-Oxohexanoyl-[acyl-carrier protein] + acyl carrier protein + CO2 | cytosol | 2.3.1.41 | RV13_RS09000 and RV13_RS08980 | -
3-oxoacyl-[acyl-carrier-protein] reductase (n-C6:0) | 3-Oxohexanoyl-[acyl-carrier protein] + H+ + NADPH <-> (R)-3-Hydroxyhexanoyl-[acyl-carrier protein] + NADP+ | cytosol | 1.1.1.100 | RV13_RS13535 or RV13_RS13670 or RV13_RS11565 or RV13_RS08985 or RV13_RS11455 or RV13_RS03835 or RV13_RS16130 | -
3-hydroxyacyl-[acyl-carrier-protein] dehydratase (n-C6:0) | (R)-3-Hydroxyhexanoyl-[acyl-carrier protein] -> H2O + trans-Hex-2-enoyl-[acyl-carrier protein] | cytosol | 4.2.1.59 | - | -
enoyl-[acyl-carrier-protein] reductase (NADH) (n-C6:0) | H+ + NADH + trans-Hex-2-enoyl-[acyl-carrier protein] -> Hexanoyl-ACP (n-C6:0ACP) + NAD+ | cytosol | 1.3.1.9 | RV13_RS04400 | -
3-oxoacyl-[acyl-carrier-protein] synthase (n-C8:0) | H+ + Hexanoyl-ACP (n-C6:0ACP) + Malonyl-[acyl-carrier protein] -> 3-Oxooctanoyl-[acyl-carrier protein] + acyl carrier protein + CO2 | cytosol | 2.3.1.41 | RV13_RS09000 and RV13_RS08980 | -
3-oxoacyl-[acyl-carrier-protein] reductase (n-C8:0) | 3-Oxooctanoyl-[acyl-carrier protein] + H+ + NADPH <-> (R)-3-Hydroxyoctanoyl-[acyl-carrier protein] + NADP+ | cytosol | 1.1.1.100 | RV13_RS13535 or RV13_RS13670 or RV13_RS11565 or RV13_RS08985 or RV13_RS11455 or RV13_RS03835 or RV13_RS16130 | -
3-hydroxyacyl-[acyl-carrier-protein] dehydratase (n-C8:0) | (R)-3-Hydroxyoctanoyl-[acyl-carrier protein] -> H2O + trans-Oct-2-enoyl-[acyl-carrier protein] | cytosol | 4.2.1.59 | - | -
enoyl-[acyl-carrier-protein] reductase (NADH) (n-C8:0) | H+ + NADH + trans-Oct-2-enoyl-[acyl-carrier protein] -> NAD+ + Octanoyl-ACP (n-C8:0ACP) | cytosol | 1.3.1.9 | RV13_RS04400 | -
3-oxoacyl-[acyl-carrier-protein] synthase (n-C10:0) | H+ + Malonyl-[acyl-carrier protein] + Octanoyl-ACP (n-C8:0ACP) -> 3-Oxodecanoyl-[acyl-carrier protein] + acyl carrier protein + CO2 | cytosol | 2.3.1.41 | RV13_RS08980 and RV13_RS09000 | -
3-oxoacyl-[acyl-carrier-protein] reductase (n-C10:0) | 3-Oxodecanoyl-[acyl-carrier protein] + H+ + NADPH <-> (R)-3-Hydroxydecanoyl-[acyl-carrier protein] + NADP+ | cytosol | 1.1.1.100 | RV13_RS16130 or RV13_RS03835 or RV13_RS11455 or RV13_RS11565 or RV13_RS08985 or RV13_RS13670 or RV13_RS13535 | -
3-hydroxyacyl-[acyl-carrier-protein] dehydratase (n-C10:0) | (R)-3-Hydroxydecanoyl-[acyl-carrier protein] -> H2O + trans-Dec-2-enoyl-[acyl-carrier protein] | cytosol | 4.2.1.59 | - | -
enoyl-[acyl-carrier-protein] reductase (NADH) (n-C10:0) | H+ + NADH + trans-Dec-2-enoyl-[acyl-carrier protein] -> Decanoyl-ACP (n-C10:0ACP) + NAD+ | cytosol | 1.3.1.9 | RV13_RS04400 | -
3-oxoacyl-[acyl-carrier-protein] synthase (n-C12:0) | Decanoyl-ACP (n-C10:0ACP) + H+ + Malonyl-[acyl-carrier protein] -> 3-Oxododecanoyl-[acyl-carrier protein] + acyl carrier protein + CO2 | cytosol | 2.3.1.41 | RV13_RS08980 and RV13_RS09000 | -
3-oxoacyl-[acyl-carrier-protein] reductase (n-C12:0) | 3-Oxododecanoyl-[acyl-carrier protein] + H+ + NADPH <-> (R)-3-Hydroxydodecanoyl-[acyl-carrier protein] + NADP+ | cytosol | 1.1.1.100 | RV13_RS16130 or RV13_RS11455 or RV13_RS03835 or RV13_RS08985 or RV13_RS11565 or RV13_RS13670 or RV13_RS13535 | -
3-hydroxyacyl-[acyl-carrier-protein] dehydratase (n-C12:0) | (R)-3-Hydroxydodecanoyl-[acyl-carrier protein] -> H2O + trans-Dodec-2-enoyl-[acyl-carrier protein] | cytosol | 4.2.1.59 | - | -
enoyl-[acyl-carrier-protein] reductase (NADH) (n-C12:0) | H+ + NADH + trans-Dodec-2-enoyl-[acyl-carrier protein] -> Dodecanoyl-ACP (n-C12:0ACP) + NAD+ | cytosol | 1.3.1.9 | RV13_RS04400 | -
3-oxoacyl-[acyl-carrier-protein] synthase (n-C14:0) | Dodecanoyl-ACP (n-C12:0ACP) + H+ + Malonyl-[acyl-carrier protein] -> 3-Oxotetradecanoyl-[acyl-carrier protein] + acyl carrier protein + CO2 | cytosol | 2.3.1.41 | RV13_RS08980 and RV13_RS09000 | -
3-oxoacyl-[acyl-carrier-protein] reductase (n-C14:0) | 3-Oxotetradecanoyl-[acyl-carrier protein] + H+ + NADPH <-> (R)-3-Hydroxytetradecanoyl-[acyl-carrier protein] + NADP+ | cytosol | 1.1.1.100 | RV13_RS03835 or RV13_RS11455 or RV13_RS16130 or RV13_RS13670 or RV13_RS13535 or RV13_RS11565 or RV13_RS08985 | -
3-hydroxyacyl-[acyl-carrier-protein] dehydratase (n-C14:0) | (R)-3-Hydroxytetradecanoyl-[acyl-carrier protein] -> H2O + trans-Tetradec-2-enoyl-[acyl-carrier protein] | cytosol | 4.2.1.59 | - | -
enoyl-[acyl-carrier-protein] reductase (NADH) (n-C14:0) | H+ + NADH + trans-Tetradec-2-enoyl-[acyl-carrier protein] -> Myristoyl-ACP (n-C14:0ACP) + NAD+ | cytosol | 1.3.1.9 | RV13_RS04400 | -
3-oxoacyl-[acyl-carrier-protein] synthase (n-C16:0) | H+ + Malonyl-[acyl-carrier protein] + Myristoyl-ACP (n-C14:0ACP) -> 3-Oxohexadecanoyl-[acyl-carrier protein] + acyl carrier protein + CO2 | cytosol | 2.3.1.41 | RV13_RS09000 and RV13_RS08980 | -
3-oxoacyl-[acyl-carrier-protein] reductase (n-C16:0) | 3-Oxohexadecanoyl-[acyl-carrier protein] + H+ + NADPH <-> R-3-hydroxypalmitoyl-[acyl-carrier protein] + NADP+ | cytosol | 1.1.1.100 | RV13_RS13670 or RV13_RS13535 or RV13_RS11565 or RV13_RS08985 or RV13_RS03835 or RV13_RS11455 or RV13_RS16130 | -
3-hydroxyacyl-[acyl-carrier-protein] dehydratase (n-C16:0) | R-3-hydroxypalmitoyl-[acyl-carrier protein] -> H2O + trans-Hexadec-2-enoyl-[acyl-carrier protein] | cytosol | 4.2.1.59 | - | -
enoyl-[acyl-carrier-protein] reductase (NADH) (n-C16:0) | H+ + NADH + trans-Hexadec-2-enoyl-[acyl-carrier protein] -> NAD+ + Palmitoyl-ACP (n-C16:0ACP) | cytosol | 1.3.1.9 | RV13_RS04400 | -
3-oxoacyl-[acyl-carrier-protein] synthase (n-C18:0) | H+ + Malonyl-[acyl-carrier protein] + Palmitoyl-ACP (n-C16:0ACP) -> 3-Oxooctadecanoyl-[acyl-carrier protein] + acyl carrier protein + CO2 | cytosol | 2.3.1.41 | RV13_RS08980 and RV13_RS09000 | -
3-oxoacyl-[acyl-carrier-protein] reductase (n-C18:0) | 3-Oxooctadecanoyl-[acyl-carrier protein] + H+ + NADPH <-> (R)-3-Hydroxyoctadecanoyl-[acyl-carrier protein] + NADP+ | cytosol | 1.1.1.100 | RV13_RS13670 or RV13_RS13535 or RV13_RS08985 or RV13_RS11565 or RV13_RS11455 or RV13_RS03835 or RV13_RS16130 | -
3-hydroxyacyl-[acyl-carrier-protein] dehydratase (n-C18:0) | (R)-3-Hydroxyoctadecanoyl-[acyl-carrier protein] -> H2O + trans-octadec-2-enoyl-[acyl-carrier protein] | cytosol | 4.2.1.59 | - | -
enoyl-[acyl-carrier-protein] reductase (NADH) (n-C18:0) | H+ + NADH + trans-octadec-2-enoyl-[acyl-carrier protein] -> NAD+ + Octadecanoyl-ACP (n-C18:0ACP) | cytosol | 1.3.1.9 | RV13_RS04400 | -

Genes: RV13_RS16130, RV13_RS03835, RV13_RS11455, RV13_RS11565, RV13_RS08985, RV13_RS13670, RV13_RS13535, RV13_RS08980, RV13_RS09000, RV13_RS04400